Glyoxylate metabolism in an organism or community that the file does not name
Subsystem of Model_iCZ946 (Fabian11lrg/CobraPy-Model-Photosynthesis), a genome-scale metabolic model of an organism or community that the file does not name. It holds 19 reactions and 18 genes.

reaction | equation | compartment | EC | gene rule | PMID
ATP citrate synthase | ATP + Citrate + CoA => Acetyl-CoA + ADP + Oxaloacetate + Phosphate | cytoplasm | 2.3.3.8 | genemark_Scaffold_129-abinit-gene-0.9 and maker_Scaffold_609-augustus-gene-0.69 | -
Arylformamidase | H2O + L-Formylkynurenine => Formate + H+ + L-Kynurenine | cytoplasm | 3.5.1.9 | maker_Scaffold_382-snap-gene-0.58 | -
Formate--tetrahydrofolate ligase | ATP + Formate + 5,6,7,8-Tetrahydrofolate => 10-Formyltetrahydrofolate + ADP + Phosphate | cytoplasm | 6.3.4.3 | - | -
Formyltetrahydrofolate deformylase | 10-Formyltetrahydrofolate + H2O => Formate + H+ + 5,6,7,8-Tetrahydrofolate | cytoplasm | 3.5.1.10 | augustus_masked_Scaffold_1111-abinit-gene-0.3 | -
Glycerate dehydrogenase | H+ + Hydroxypyruvate + NADH => (R)-Glycerate + NAD+ | cytoplasm | 1.1.1.29 | maker_Scaffold_145-augustus-gene-0.53 | -
Glycerate kinase | ATP + (R)-Glycerate => 3-Phospho-D-glycerate + ADP + H+ | cytoplasm | 2.7.1.31 | augustus_masked_Scaffold_755-abinit-gene-0.7 | -
Isocitrate lyase | Isocitrate => Glyoxylate + Succinate | mitochondrion | 4.1.3.1 | genemark_Scaffold_1001-abinit-gene-0.5 | -
malate synthase, mitochondrial | Acetyl-CoA + Glyoxylate + H2O => CoA + H+ + L-Malate | mitochondrion | 2.3.3.9 | - | -
Methenyltetrahydrofolate cyclohydrolase | 10-Formyltetrahydrofolate + H+ => H2O + 5,10-Methenyltetrahydrofolate | glyoxysome | 3.5.4.9 | genemark_Scaffold_33-abinit-gene-0.40 or maker_Scaffold_1201-augustus-gene-0.50 | -
Oxalate decarboxylase | H+ + Oxalate => CO2 + Formate | mitochondrion | 4.1.1.2 | maker_Scaffold_153-augustus-gene-0.16 | -
Phosphoglycolate phosphatase, glyoxysomal | 2-Phosphoglycolate + H2O => Glycolate + Phosphate | glyoxysome | 3.1.3.18 | maker_Scaffold_64-snap-gene-0.303 or maker_Scaffold_535-snap-gene-0.64 | -
(S)-2-hydroxy-acid oxidase | Glycolate + O2 => Glyoxylate + Hydrogen peroxide | glyoxysome | 1.1.3.15 | genemark_Scaffold_1773-abinit-gene-0.7 | -
malate synthase, glyoxysomal | Acetyl-CoA + Glyoxylate + H2O => CoA + H+ + L-Malate | glyoxysome | 2.3.3.9 | - | -
Ribulose-bisphosphate carboxylase | O2 + D-Ribulose 1,5-bisphosphate => 2-Phosphoglycolate + 3-Phospho-D-glycerate + 2 H+ | chloroplast | 4.1.1.39 | (genemark_Scaffold_1655-abinit-gene-0.2 and AB260909.1) or (maker_Scaffold_1655-augustus-gene-0.11 and AB260909.1) | -
acetyl-CoA synthetase | Acetate + ATP + CoA => Acetyl-CoA + AMP + Diphosphate | cytoplasm | 6.2.1.1 | maker_Scaffold_119-augustus-gene-0.91 | -
malate synthase, chloroplast | Acetyl-CoA + Glyoxylate + H2O => CoA + H+ + L-Malate | chloroplast | 2.3.3.9 | - | -
(FeFe)-hydrogenase, chloroplast | 2 Reduced ferredoxin + 2 H+ <=> 2 Oxidized ferredoxin + H2 | chloroplast | 1.12.7.2 | genemark_Scaffold_708-abinit-gene-0.19 | -
(FeFe)-hydrogenase, cytoplasm | 2 Reduced ferredoxin + 2 H+ <=> 2 Oxidized ferredoxin + H2 | cytoplasm | 1.12.7.2 | genemark_Scaffold_708-abinit-gene-0.19 | -
(FeFe)-hydrogenase, mitochondria | 2 Reduced ferredoxin + 2 H+ <=> 2 Oxidized ferredoxin + H2 | mitochondrion | 1.12.7.2 | genemark_Scaffold_708-abinit-gene-0.19 | -

Genes: genemark_Scaffold_129-abinit-gene-0.9, maker_Scaffold_609-augustus-gene-0.69, maker_Scaffold_382-snap-gene-0.58, augustus_masked_Scaffold_1111-abinit-gene-0.3, augustus_masked_Scaffold_755-abinit-gene-0.7, maker_Scaffold_145-augustus-gene-0.53, genemark_Scaffold_1773-abinit-gene-0.7, genemark_Scaffold_1001-abinit-gene-0.5, genemark_Scaffold_33-abinit-gene-0.40, maker_Scaffold_1201-augustus-gene-0.50, maker_Scaffold_153-augustus-gene-0.16, maker_Scaffold_64-snap-gene-0.303, maker_Scaffold_535-snap-gene-0.64, genemark_Scaffold_1655-abinit-gene-0.2, AB260909.1, maker_Scaffold_1655-augustus-gene-0.11, maker_Scaffold_119-augustus-gene-0.91, genemark_Scaffold_708-abinit-gene-0.19